filtered-Reactions.tbl (DriesClose/Validation-PaRMMoSaHN): PWY-8443
Organism: an organism or community that the file does not name
3 reactions and 4 genes.

1. L-serine ammonia-lyase, EC 4.3.1.19, 4.2.1.16
   L-Serine → Pyruvate + NH3  (cytosol)
   Genes: KDHFCO_09000 and KDHFCO_09005
   KEGG R00220, R00223; MetaNetX MNXR104339

2. alanine racemase, EC 5.1.1.10, 5.1.1.1
   L-Alanine ⇌ D-Alanine  (cytosol)
   Genes: KDHFCO_08840
   KEGG R00401; MetaNetX MNXR95693

3. L-threonine ammonia-lyase (2-oxobutanoate-forming), EC 4.3.1.19, 4.2.1.16
   L-Threonine → NH3 + 2-Oxobutyrate  (cytosol)
   Genes: KDHFCO_06675
   KEGG R00996; MetaNetX MNXR104714

Genes: KDHFCO_09000, KDHFCO_09005, KDHFCO_08840, KDHFCO_06675